AGORA2 Escherichia coli P0299483 3: Drug metabolism
Organism: Escherichia coli P0299483 3
185 reactions and 4 genes.

reaction | equation | compartment | EC | gene rule | PMID
1-hydroxy S-ibuprofen beta-glucuronidase | 1-hydroxy S-ibuprofen-glucuronide + H2O -> 1-hydroxy S-ibuprofen + D-glucuronate + H+ | cytosol | - | 1125650.3.1917_56.peg | -
1-OH-midazolam-glucuronide beta-glucuronidase | 1-OH-midazolam-glucuronide + H2O -> 1-OH-midazolam + D-glucuronate | cytosol | - | 1125650.3.1917_56.peg | -
2-hydroxy-atorvastatin-acyl-glucuronide beta-glucuronidase | 2-hydroxy-atorvastatin-acyl-glucuronide + H2O -> 2-hydroxy-atorvastatin-acid / ortho-hydroxy-atorvastatin acid + D-glucuronate + H+ | cytosol | - | 1125650.3.1917_56.peg | -
2-hydroxy-atorvastatin-lactone-glucuronide beta-glucuronidase | 2-hydroxy-atorvastatin-lactone-glucuronide + H2O -> 2-hydroxy-atorvastatin-lactone / ortho-hydroxy-atorvastatin lactone + D-glucuronate | cytosol | - | 1125650.3.1917_56.peg | -
2-hydroxy-S-ibuprofen beta-glucuronidase | 2-hydroxy S-ibuprofen-glucuronide + H2O -> 2-hydroxy-S-ibuprofen + D-glucuronate + H+ | cytosol | - | 1125650.3.1917_56.peg | -
2-Hydroxy Carbamazepine Glucuronide beta-glucuronidase | 2-Hydroxy Carbamazepine Glucuronide + H2O -> 2-Hydroxycarbamazepine + D-glucuronate | cytosol | - | 1125650.3.1917_56.peg | -
2-Hydroxymetronidazole Glucuronide beta-glucuronidase | 2-Hydroxymetronidazole Glucuronide + H2O -> 2-Hydroxymetronidazole + D-glucuronate | cytosol | - | 1125650.3.1917_56.peg | -
3-hydroxy S-ibuprofen beta-glucuronidase | 3-hydroxy S-ibuprofen-glucuronide + H2O -> 3-hydroxy S-ibuprofen + D-glucuronate + H+ | cytosol | - | 1125650.3.1917_56.peg | -
3-Hydroxy Carbamazepine Glucuronide beta-glucuronidase | 3-Hydroxy Carbamazepine Glucuronide + H2O -> 3-Hydroxycarbamazepine + D-glucuronate | cytosol | - | 1125650.3.1917_56.peg | -
3-Hydroxydesloratadine Glucuronide beta-glucuronidase | 3-Hydroxydesloratadine Glucuronide + H2O -> 3-Hydroxydesloratadine + D-glucuronate | cytosol | - | 1125650.3.1917_56.peg | -
3-Hydroxy N-Desethylamiodarone Glucuronide (3-Hydroxy_MDEA_Glc) (M15) beta-glucuronidase | 3-Hydroxy N-Desethylamiodarone Glucuronide (3-Hydroxy_MDEA_Glc) (M15) + H2O -> 3-Hydroxy N-Desethylamiodarone (3-Hydroxy_MDEA) (M8) + D-glucuronate | cytosol | - | 1125650.3.1917_56.peg | -
3-Hydroxymorphinan O-Glucuronide beta-glucuronidase | 3-Hydroxymorphinan O-Glucuronide + H2O -> 3-Hydroxymorphinan + D-glucuronate | cytosol | - | 1125650.3.1917_56.peg | -
4-Dehydroxytempol 1-O-Glucuronide beta-glucuronidase | 4-Dehydroxytempol 1-O-Glucuronide + H2O -> 4-Dehydroxytempol + D-glucuronate + H+ | cytosol | - | 1125650.3.1917_56.peg | -
4-OH-midazolam-glucuronide beta-glucuronidase | 4-OH-midazolam-glucuronide + H2O -> 4-OH-midazolam + D-glucuronate | cytosol | - | 1125650.3.1917_56.peg | -
4-Hydroxydiclofenac Glucuronide beta-glucuronidase | 4-Hydroxydiclofenac Glucuronide + H2O -> 4-Hydroxydiclofenac + D-glucuronate + H+ | cytosol | - | 1125650.3.1917_56.peg | -
4-Hydroxybenzyl Ketoprofen Glucuronide beta-glucuronidase | 4-Hydroxybenzyl Ketoprofen Glucuronide + H2O -> 4-Hydroxybenzyl Ketoprofen + D-glucuronate + H+ | cytosol | - | 1125650.3.1917_56.peg | -
4-Hydroxy Levamisole Glucuronide beta-glucuronidase | 4-Hydroxy Levamisole Glucuronide + H2O -> 4-Hydroxy Levamisole (M1) + D-glucuronate | cytosol | - | 1125650.3.1917_56.peg | -
4-Hydroxymethamphetamine Glucuronide beta-glucuronidase | 4-Hydroxymethamphetamine Glucuronide + H2O -> 4-Hydroxymethamphetamine + D-glucuronate + H+ | cytosol | - | 1125650.3.1917_56.peg | -
4-Hydroxypropranolol Glucuronide beta-glucuronidase | 4-Hydroxypropranolol Glucuronide + H2O -> 4-Hydroxypropanolol + D-glucuronate | cytosol | - | 1125650.3.1917_56.peg | -
4-Hydroxy Triazolam Glucuronide beta-glucuronidase | 4-Hydroxy Triazolam Glucuronide + H2O -> 4-Hydroxytriazolam + D-glucuronate | cytosol | - | 1125650.3.1917_56.peg | -
4-Hydroxyvoriconazole Glucuronide beta-glucuronidase | 4-Hydroxyvoriconazole Glucuronide + H2O -> 4-Hydroxyvoriconazole + D-glucuronate + H+ | cytosol | - | 1125650.3.1917_56.peg | -
Dihydrouracil Dehydrogenase (NADP) (5,6-dihydro-fluorouracil) | 5,6-Dihydro-5-fluorouracil + NADP+ <-> 5-Fluorouracil + H+ + NADPH | cytosol | - | 1125650.3.2498_36.peg | -
5-hydroxy-fluvastatin-glucuronide beta-glucuronidase | 5-hydroxy-fluvastatin-glucuronide + H2O -> 5-hydroxy-fluvastatin + D-glucuronate | cytosol | - | 1125650.3.1917_56.peg | -
5-Hydroxy-Sulfapyridine-O-Glucuronide beta-glucuronidase | 5-Hydroxy-Sulfapyridine-O-Glucuronide + H2O -> 5-Hydroxy-Sulfapyridine + D-glucuronate + H+ | cytosol | - | 1125650.3.1917_56.peg | -
6-beta-OH-gliclazide-glucuronide beta-glucuronidase | 6-beta-OH-gliclazide-glucuronide + H2O -> 6-beta-OH-gliclazide + D-glucuronate | cytosol | - | 1125650.3.1917_56.peg | -
6-hydroxy-fluvastatin-glucuronide beta-glucuronidase | 6-hydroxy-fluvastatin-glucuronide + H2O -> 6-hydroxy-fluvastatin + D-glucuronate | cytosol | - | 1125650.3.1917_56.peg | -
7-beta-OH-gliclazide beta-glucuronidase | 7-beta-OH-gliclazide-glucuronide + H2O -> 7-beta-OH-gliclazide + D-glucuronate | cytosol | - | 1125650.3.1917_56.peg | -
7-hydroxy-Efavirenz Glucuronide beta-glucuronidase | 7-hydroxy-Efavirenz Glucuronide + H2O -> 7-hydroxy-Efavirenz + D-glucuronate + H+ | cytosol | - | 1125650.3.1917_56.peg | -
8 14-Dihydroxyefavirenz Glucuronide beta-glucuronidase | 8,14-Dihydroxyefavirenz Glucuronide + H2O -> 8,14-Dihydroxyefavirenz + D-glucuronate + H+ | cytosol | - | 1125650.3.1917_56.peg | -
8-hydroxy-Efavirenz Glucuronide beta-glucuronidase | 8-hydroxy-Efavirenz Glucuronide + H2O -> 8-hydroxy-Efavirenz + D-glucuronate + H+ | cytosol | - | 1125650.3.1917_56.peg | -
5-aminosalicylic acid acetylation | 5-Aminosalicylic Acid (Mesalamine) + Acetyl-CoA -> N-Acetyl-5-Aminosalicylic Acid + CoA | cytosol | - | 1125650.3.1773_48.peg | -
Acetaminophen glucuronide beta-glucuronidase | Acetaminophen glucuronide + H2O -> acetaminophen/ paracetamol + D-glucuronate | cytosol | - | 1125650.3.1917_56.peg | -
Acetaminophen Glucuronide beta-glucuronidase | Acetaminophen Glucuronide + H2O -> acetaminophen/ paracetamol + D-glucuronate | cytosol | - | 1125650.3.1917_56.peg | -
Acetyl 4-Aminobenzoylglycine Glucuronide beta-glucuronidase | Acetyl 4-Aminobenzoylglycine Glucuronide + H2O -> Acetyl 4-Aminobenzoylglycine + D-glucuronate | cytosol | - | 1125650.3.1917_56.peg | -
Glycerone Phosphate Phosphohydrolase (Fostamatinib), periplasmatic | O2 [periplasm] + R788 (Fostamatinib) [periplasm] -> CO2 [periplasm] + H+ [cytosol] + phosphate [cytosol] + R406 [periplasm] | several | - | - | -
4-Hydroxyalprazolam Glucuronide beta-glucuronidase | 4-Hydroxyalprazolam Glucuronide + H2O -> 4-Hydroxyalprazolam + D-glucuronate | cytosol | - | 1125650.3.1917_56.peg | -
Alpha-Hydroxyalprazolam Glucuronide beta-glucuronidase | Alpha-Hydroxyalprazolam Glucuronide + H2O -> Alpha-Hydroxyalprazolam + D-glucuronate | cytosol | - | 1125650.3.1917_56.peg | -
Desmethylalfentanil Glucuronide (AM14 Glucuronide) beta-glucuronidase | Desmethylalfentanil Glucuronide (AM14 Glucuronide) + H2O -> Desmethylalfentanil (AM14) + D-glucuronate + H+ | cytosol | - | 1125650.3.1917_56.peg | -
AM1c-glucuronide (cyclosporine) beta-glucuronidase | AM1c-glucuronide (cyclosporine) + H2O -> AM1c (cyclosporine) + D-glucuronate | cytosol | - | 1125650.3.1917_56.peg | -
N-(4-Hydroxyphenyl)Propanamide Glucuronide (AM5 Glucuronide) beta-glucuronidase | N-(4-Hydroxyphenyl)Propanamide Glucuronide (AM5 Glucuronide) + H2O -> N-(4-Hydroxyphenyl)Propanamide (AM5) + D-glucuronate + H+ | cytosol | - | 1125650.3.1917_56.peg | -
Desmethylnoralfentanil Glucuronide (AM6 Glucuronide) beta-glucuronidase | Desmethylnoralfentanil Glucuronide (AM6 Glucuronide) + H2O -> Desmethylnoralfentanil (AM6) + D-glucuronate + H+ | cytosol | - | 1125650.3.1917_56.peg | -
Carboxylamiodarone Glucuronide (M19) beta-glucuronidase | Carboxylamiodarone Glucuronide (M19) + H2O -> Carboxylamiodarone (M12) + D-glucuronate + H+ | cytosol | - | 1125650.3.1917_56.peg | -
Amiodarone Glucuronide (M16) beta-glucuronidase | Amiodarone Glucuronide (M16) + H2O -> Amiodarone + D-glucuronate + H+ | cytosol | - | 1125650.3.1917_56.peg | -
Amantadine M6 Glucuronide beta-glucuronidase | Amantadine M6 Glucuronide + H2O -> Oxidation Product Of M3 M6 + D-glucuronate | cytosol | - | 1125650.3.1917_56.peg | -
4-Aminobenzoylglycine Glucuronide beta-glucuronidase | 4-Aminobenzoylglycine Glucuronide + H2O -> 4-Aminobenzoylglycine + D-glucuronate | cytosol | - | 1125650.3.1917_56.peg | -
atorvastatin-acyl-glucuronide / G2 beta-glucuronidase | atorvastatin-acyl-glucuronide / G2 -> atorvastatin-lactone + D-glucuronate | cytosol | - | 1125650.3.1917_56.peg | -
atorvastatin-ether-glucuronide -G1 beta-glucuronidase | atorvastatin-ether-glucuronide -G1 + 2 H2O -> atorvastatin-acid + 2 D-glucuronate | cytosol | - | 1125650.3.1917_56.peg | -
atorvastatin-lactone-ether-glucuronide / G3 beta-glucuronidase | atorvastatin-lactone-ether-glucuronide / G3 + H2O -> atorvastatin-lactone + D-glucuronate | cytosol | - | 1125650.3.1917_56.peg | -
Bis-(P-Hydroxy-Phenyl)-Pyridyl-2-Methane Glucuronide beta-glucuronidase | Bis-(P-Hydroxy-Phenyl)-Pyridyl-2-Methane Glucuronide + H2O -> (Bis-(P-Hydroxyphenyl)-Pyridyl-2-Methane + D-glucuronate + H+ | cytosol | - | 1125650.3.1917_56.peg | -
BILR M10 beta-glucuronidase | BILR M10 + H2O -> BILR 355 + D-glucuronate + H+ | cytosol | - | 1125650.3.1917_56.peg | -
BILR M12 beta-glucuronidase | BILR M12 + H2O -> BILR M7 + D-glucuronate + H+ | cytosol | - | 1125650.3.1917_56.peg | -
BILR M15 beta-glucuronidase | BILR M15 + H2O -> BILR M14 + D-glucuronate + H+ | cytosol | - | 1125650.3.1917_56.peg | -
BILR M16 beta-glucuronidase | BILR M16 + H2O -> BILR 355 + D-glucuronate + H+ | cytosol | - | 1125650.3.1917_56.peg | -
Bosentan Glucuronide beta-glucuronidase | Bosentan Glucuronide + H2O -> Bosentan + D-glucuronate + H+ | cytosol | - | 1125650.3.1917_56.peg | -
Benzoic Acid Glucuronide beta-glucuronidase | Benzoic Acid Glucuronide + H2O -> benzoate + D-glucuronate + H+ | cytosol | - | 1125650.3.1917_56.peg | -
Chloramphenicol Microbiota nitroreduction, periplasmatic | Chloramphenicol [periplasm] + H+ [cytosol] + NADPH [cytosol] <-> H2O [cytosol] + NADP+ [cytosol] + Nitrosochloramphenicol [periplasm] | several | - | - | -
S-carboxy ibuprofen beta-glucuronidase | S-carboxy ibuprofen glucuronide + H2O -> S-carboxy ibuprofen + D-glucuronate + H+ | cytosol | - | 1125650.3.1917_56.peg | -
Carbamazepine Glucuronide beta-glucuronidase | Carbamazepine Glucuronide + H2O -> Carbamazepine + D-glucuronate | cytosol | - | 1125650.3.1917_56.peg | -
Cytochrome Cbb3 oxidase (Ubiquinol), periplasmatic | 4 H+ [cytosol] + 0.5 O2 [cytosol] + Ubiquinol-8 [cytosol] -> H2O [cytosol] + 4 H+ [periplasm] + Ubiquinone-8 [cytosol] | several | - | - | -
CD6168 Glucuronide beta-glucuronidase | CD6168 Glucuronide + H2O -> CD6168 + D-glucuronate + 2 H+ | cytosol | - | 1125650.3.1917_56.peg | -
Chloramphenicol 3-Glucuronide beta-glucuronidase | Chloramphenicol 3-Glucuronide + H2O -> Chloramphenicol + D-glucuronate | cytosol | - | 1125650.3.1917_56.peg | -
Carboxycelecoxib Glucuronide beta-glucuronidase | Carboxycelecoxib Glucuronide + H2O -> Carboxycelecoxib + D-glucuronate + H+ | cytosol | - | 1125650.3.1917_56.peg | -
Celecoxib Glucuronide beta-glucuronidase | Celecoxib Glucuronide + H2O -> Celecoxib + D-glucuronate | cytosol | - | 1125650.3.1917_56.peg | -
Clopidogrel Acyl-Beta-D-Glucuronide beta-glucuronidase | Clopidogrel Acyl-Beta-D-Glucuronide + H2O -> Clopidogrel Carboxylic Acid + D-glucuronate | cytosol | - | 1125650.3.1917_56.peg | -
cerivastatin-M1-glucuronide beta-glucuronidase | cerivastatin-M1-glucuronide + H2O -> cerivastatin-M1 + D-glucuronate | cytosol | - | 1125650.3.1917_56.peg | -
cerivastatin-M23-glucuronide beta-glucuronidase | cerivastatin-M23-glucuronide + H2O -> cerivastatin-M23 + D-glucuronate | cytosol | - | 1125650.3.1917_56.peg | -
Clonazepam Microbiota nitroreduction, periplasmatic | Clonazepam [periplasm] + 3 H+ [cytosol] + 3 NADPH [cytosol] <-> 7-Aminoclonazepam [periplasm] + 2 H2O [cytosol] + 3 NADP+ [cytosol] | several | - | - | -
Deaminated Amiodarone Glucuronide (M14) beta-glucuronidase | Deaminated Amiodarone Glucuronide (M14) + H2O -> Deaminated Amiodarone (M5) + D-glucuronate | cytosol | - | 1125650.3.1917_56.peg | -
Diclofenac Acyl Glucuronide beta-glucuronidase | Diclofenac Acyl Glucuronide + H2O -> Diclofenac + D-glucuronate + H+ | cytosol | - | 1125650.3.1917_56.peg | -
Di-N-Desethylamiodarone Glucuronide Conjugate (DDEA_Glc) beta-glucuronidase | Di-N-Desethylamiodarone Glucuronide Conjugate (DDEA_Glc) + H2O -> Di-N-Desethylamiodarone (DDEA) + D-glucuronate | cytosol | - | 1125650.3.1917_56.peg | -
Desmethylastemozole Glucuronide beta-glucuronidase | Desmethylastemozole Glucuronide + H2O -> Desmethylastemizole + D-glucuronate | cytosol | - | 1125650.3.1917_56.peg | -
Digoxin 16-Glucuronide beta-glucuronidase | Digoxin 16-Glucuronide + H2O -> Digoxin + D-glucuronate + H+ | cytosol | - | 1125650.3.1917_56.peg | -
Deleobuvir Glucuronide beta-glucuronidase | Deleobuvir Glucuronide + H2O -> Deleobuvir + D-glucuronate + 2 H+ | cytosol | - | 1125650.3.1917_56.peg | -
Donepezil Metabolite M11 beta-glucuronidase | Donepezil Metabolite M11 + H2O -> 6-O-Desmethyldonepezil + D-glucuronate | cytosol | - | 1125650.3.1917_56.peg | -
Donepezil Metabolite M12 beta-glucuronidase | Donepezil Metabolite M12 + H2O -> 5-O-Desmethyl Donepezil + D-glucuronate | cytosol | - | 1125650.3.1917_56.peg | -
Donepezil Metabolite M13 beta-glucuronidase | Donepezil Metabolite M13 + H2O -> Donepezil Metabolite M9 + D-glucuronate | cytosol | - | 1125650.3.1917_56.peg | -
Donepezil Metabolite M14 beta-glucuronidase | Donepezil Metabolite M14 + H2O -> Donepezil Metabolite M9 + D-glucuronate | cytosol | - | 1125650.3.1917_56.peg | -
Etravarine Dihydroxylated Glucuronide beta-glucuronidase | Etravarine Dihydroxylated Glucuronide + H2O -> Etravarine Dihydroxylated (M4, M5, M6) + D-glucuronate + H+ | cytosol | - | 1125650.3.1917_56.peg | -
Dihydroxyvoriconazole Glucuronide beta-glucuronidase | Dihydroxyvoriconazole Glucuronide + H2O -> Dihydroxyvoriconazole + D-glucuronate + H+ | cytosol | - | 1125650.3.1917_56.peg | -
Dextrorphan O-Glucuronide beta-glucuronidase | Dextrorphan O-Glucuronide + H2O -> Dextrorphan + D-glucuronate + H+ | cytosol | - | 1125650.3.1917_56.peg | -
Efavirenz Glucuronide beta-glucuronidase | Efavirenz Glucuronide + H2O -> Efavirenz + D-glucuronate + H+ | cytosol | - | 1125650.3.1917_56.peg | -
Eltrombopag Glucuronide (M2) beta-glucuronidase | Eltrombopag Glucuronide (M2) + H2O -> Eltrombopag + D-glucuronate + H+ | cytosol | - | 1125650.3.1917_56.peg | -
Eltrombopag M4 (Glucuronide Conjugate) beta-glucuronidase | Eltrombopag M4 (Glucuronide Conjugate) + H2O -> D-glucuronate + H+ + Sb_Y (Intermediate Of M4) | cytosol | - | 1125650.3.1917_56.peg | -
Estradiol-17-glucuronide beta-glucuronidase | 17beta-estradiol 3-glucosiduronic acid + H2O -> Estradiol c + D-glucuronate + H+ | cytosol | - | 1125650.3.1917_56.peg | -
Estriol-16-glucuronide beta-glucuronidase | 16-Glucuronide-estriol + H2O -> Estriol c + D-glucuronate + H+ | cytosol | - | 1125650.3.1917_56.peg | -
Estrone-3-glucuronide beta-glucuronidase | estrone 3-glucosiduronic acid + H2O -> Estrone cytosol + D-glucuronate + H+ | cytosol | - | 1125650.3.1917_56.peg | -
Ezetimibe Glucuronide beta-glucuronidase | Ezetimibe Glucuronide + H2O -> Ezetimibe + D-glucuronate | cytosol | - | 1125650.3.1917_56.peg | -
Cytosine Deaminase (5-Fluorocytosine) | 5-Fluorocytosine + H2O + H+ -> 5-Fluorouracil + Ammonium | cytosol | - | 1125650.3.624.peg | -
Cytosine Deaminase (5-Fluorocytosine), periplasmatic | 5-Fluorocytosine + H2O + H+ -> 5-Fluorouracil + Ammonium | periplasm | - | - | -
fluvstatin-glucuronide beta-glucuronidase | fluvstatin-glucuronide + H2O -> fluvastatin + D-glucuronate | cytosol | - | 1125650.3.1917_56.peg | -
des-isopropyl-dihydro-fluvastatin-tetranor-glucuronide beta-glucuronidase | des-isopropyl-dihydro-fluvastatin-tetranor-glucuronide + H2O -> des-isopropyl-dihydro-fluvastatin-tetranor + D-glucuronate | cytosol | - | 1125650.3.1917_56.peg | -
Galantamine Glucuronide beta-glucuronidase | Galantamine Glucuronide + H2O -> D-glucuronate + Galantamine | cytosol | - | 1125650.3.1917_56.peg | -
Gemfibrozil 1-O-Beta-Glucuronide beta-glucuronidase | Gemfibrozil 1-O-Beta-Glucuronide + H2O -> D-glucuronate + Gemfibrozil + H+ | cytosol | - | 1125650.3.1917_56.peg | -
M3 Glucuronide beta-glucuronidase | M3 Glucuronide + H2O -> D-glucuronate + Gemfibrozil M3 (Benzoic Acid Metabolite) + H+ | cytosol | - | 1125650.3.1917_56.peg | -
M2 Glucuronide beta-glucuronidase | M2 Glucuronide + H2O -> D-glucuronate + Gemfibrozil M2 (Benzyl Alcohol Metabolite) + H+ | cytosol | - | 1125650.3.1917_56.peg | -
M1 Glucuronide beta-glucuronidase | M1 Glucuronide + H2O -> D-glucuronate + Gemfibrozil M1 (4-Ring Hydroxylated Metabolite) + H+ | cytosol | - | 1125650.3.1917_56.peg | -
glucuronide-thiomethyl-acetaminophen conjugate beta-glucuronidase | glucuronide-thiomethyl-acetaminophen conjugate + H2O -> D-glucuronate + thiomethyl-conjugate-acetaminophen | cytosol | - | 1125650.3.1917_56.peg | -
H+/K+ Gastric/Non-Gastric P-ATPase And ABC ATPase, periplasmatic | ATP [cytosol] + H2O [cytosol] + potassium [periplasm] -> ADP [cytosol] + H+ [periplasm] + potassium [cytosol] + phosphate [cytosol] | several | 3.6.3.10, 3.6.3.12 | - | -
Hesperetin 3 7-Diglucuronide beta-glucuronidase | H2O + Hesperetin 3,7-Diglucuronide -> D-glucuronate + Hesperetin 7-O-Glucuronide (Aglycone Of Hesperidin) | cytosol | - | 1125650.3.1917_56.peg | -
Hesperetin 7-O-Glucuronide (Aglycone Of Hesperidin) beta-glucuronidase | H2O + Hesperetin 7-O-Glucuronide (Aglycone Of Hesperidin) -> D-glucuronate + Hesperetin | cytosol | - | 1125650.3.1917_56.peg | -
Hesperetin 3 7-Diglucuronide beta-glucuronidase | H2O + Hesperetin 3,7-Diglucuronide -> D-glucuronate + Hesperetin 3-O-Glucuronide (Aglycone Of Hesperidin) | cytosol | - | 1125650.3.1917_56.peg | -
Hesperetin 3-O-Glucuronide (Aglycone Of Hesperidin) beta-glucuronidase | H2O + Hesperetin 3-O-Glucuronide (Aglycone Of Hesperidin) -> D-glucuronate + Hesperetin | cytosol | - | 1125650.3.1917_56.peg | -
Hesperetin 3-O-Glucuronide 7-Sulfate beta-glucuronidase | H2O + Hesperetin 3-O-Glucuronide 7-Sulfate -> D-glucuronate + H+ + Hesperetin 7-O-Sulfate | cytosol | - | 1125650.3.1917_56.peg | -
Hesperetin 7-O-Glucuronide 3-Sulfate beta-glucuronidase | H2O + Hesperetin 7-O-Glucuronide 3-Sulfate -> D-glucuronate + H+ + Hesperetin 3-O-Sulfate | cytosol | - | 1125650.3.1917_56.peg | -
ibuprofen acyl glucuronide beta-glucuronidase | H2O + ibuprofen acyl glucuronide -> D-glucuronate + H+ + ibuprofen-S | cytosol | - | 1125650.3.1917_56.peg | -
Indomethacin Glucuronide beta-glucuronidase | H2O + Indomethacin Glucuronide -> D-glucuronate + H+ + Indomethacin | cytosol | - | 1125650.3.1917_56.peg | -
Indanyl Glucuronide M1 beta-glucuronidase | H2O + Indanyl Glucuronide M1 -> D-glucuronate + H+ + Indinavir | cytosol | - | 1125650.3.1917_56.peg | -
5-aminosalicylic acid acetylation | Acetyl-CoA + Isoniazid <-> N-Acetylisoniazid + CoA | cytosol | - | 1125650.3.1773_48.peg | -
Isosorbide 5-Mononitrate 2-Beta-D-Glucuronide beta-glucuronidase | H2O + Isosorbide 5-Mononitrate 2-Beta-D-Glucuronide -> D-glucuronate + Isosorbide 5-Mononitrate | cytosol | - | 1125650.3.1917_56.peg | -
Ketoprofen Glucuronide beta-glucuronidase | H2O + Ketoprofen Glucuronide -> D-glucuronate + H+ + Ketoprofen (2-(3-Benzoylphenyl)Propionic Acid) | cytosol | - | 1125650.3.1917_56.peg | -
Losartan-N1-glucuronide beta-glucuronidase | H2O + Losartan-N1-glucuronide -> D-glucuronate + H+ + Losartan | cytosol | - | 1125650.3.1917_56.peg | -
Losartan-M4 (glucuronide derivative) beta-glucuronidase | H2O + Losartan-M4 (glucuronide derivative) -> D-glucuronate + H+ + Losartan-E3174/ losartan-M6 | cytosol | - | 1125650.3.1917_56.peg | -
Losartan-N2-glucuronide / Losartan-M7 beta-glucuronidase | H2O + Losartan-N2-glucuronide / Losartan-M7 -> D-glucuronate + H+ + Losartan | cytosol | - | 1125650.3.1917_56.peg | -
Midazolam-glucuronide beta-glucuronidase | H2O + Midazolam-Glucuronide -> D-glucuronate + H+ + Midazolam | cytosol | - | 1125650.3.1917_56.peg | -
Midazolam Glucuronide beta-glucuronidase | H2O + Midazolam Glucuronide -> D-glucuronate + Midazolam | cytosol | - | 1125650.3.1917_56.peg | -
Misonidazole Glucuronide beta-glucuronidase | H2O + Misonidazole Glucuronide -> D-glucuronate + Misonidazole | cytosol | - | 1125650.3.1917_56.peg | -
Morphine 3-Glucuronide beta-glucuronidase | H2O + Morphine 3-Glucuronide -> D-glucuronate + H+ + Morphine | cytosol | - | 1125650.3.1917_56.peg | -
Morphine 6-Glucuronide beta-glucuronidase | H2O + Morphine 6-Glucuronide -> D-glucuronate + H+ + Morphine | cytosol | - | 1125650.3.1917_56.peg | -
Metronidazole Beta-D-Glucuronide beta-glucuronidase | H2O + Metronidazole Beta-D-Glucuronide -> D-glucuronate + Metronidazole | cytosol | - | 1125650.3.1917_56.peg | -
Nisoldipine (M5) Glucuronide beta-glucuronidase | H2O + Nisoldipine (M5) Glucuronide -> D-glucuronate + H+ + Nisoldipine (M5) | cytosol | - | 1125650.3.1917_56.peg | -
Norverapamil Glucuronide beta-glucuronidase | H2O + H+ + Norverapamil Glucuronide -> D-glucuronate + Norverapamil | cytosol | - | 1125650.3.1917_56.peg | -
beta-glucuronidase reaction product export Norverapamil, periplasmatic | Norverapamil [cytosol] -> Norverapamil [periplasm] | several | - | - | -
Nitrazepam Microbiota nitroreduction, periplasmatic | 3 H+ [periplasm] + 3 NADPH [cytosol] + Nitrazepam, Benzalin, Neozepam [periplasm] <-> 7-Amino Nitrozepam [periplasm] + 2 H2O [periplasm] + 3 NADP+ [cytosol] | several | - | - | -
N-Hydroxylated Phenacetin Glucuronide beta-glucuronidase | N-Hydroxylated Phenacetin Glucuronide + H2O -> N-Hydroxylated Phenacetin + D-glucuronate | cytosol | - | 1125650.3.1917_56.peg | -
O-Desmethylepigalantamine Glucuronide beta-glucuronidase | H2O + O-Desmethylepigalantamine Glucuronide -> D-glucuronate + O-Desmethylepigalantamine | cytosol | - | 1125650.3.1917_56.peg | -
O-Desmethylgalantamine Glucuronide beta-glucuronidase | H2O + O-Desmethylgalantamine Glucuronide -> D-glucuronate + O-Desmethylgalantamine | cytosol | - | 1125650.3.1917_56.peg | -
Etravarine Monohydroxylated Glucuronide (M7) beta-glucuronidase | H2O + Etravarine Monohydroxylated Glucuronide (M7) -> D-glucuronate + H+ + Etravarine Monohydroxylated (M1, M2, M3) | cytosol | - | 1125650.3.1917_56.peg | -
Phenobarbital O-Glucuronide beta-glucuronidase | H2O + Phenobarbital O-Glucuronide -> D-glucuronate + P-Hydroxyphenobarbital | cytosol | - | 1125650.3.1917_56.peg | -
3-(3-Hydroxyphenyl)Propionate Glucuronide beta-glucuronidase | H2O + 3-(3-Hydroxyphenyl)Propionate Glucuronide -> D-glucuronate + p-hydroxyphenylpropionic acid | cytosol | - | 1125650.3.1917_56.peg | -
Phenacetin Glucuronide beta-glucuronidase | H2O + Phenacetin Glucuronide -> N-Hydroxylated Phenacetin + D-glucuronate | cytosol | - | 1125650.3.1917_56.peg | -
Probenecid Acyl Beta-D-Glucuronide beta-glucuronidase | H2O + Probenecid Acyl Beta-D-Glucuronide -> D-glucuronate + H+ + Probenecid | cytosol | - | 1125650.3.1917_56.peg | -
Prontosil Glucuronide beta-glucuronidase | H2O + Prontosil Glucuronide -> D-glucuronate + Prontosil | cytosol | - | 1125650.3.1917_56.peg | -
Propranolol Glucuronide beta-glucuronidase | H2O + Propranolol Glucuronide -> D-glucuronate + Propranolol | cytosol | - | 1125650.3.1917_56.peg | -
Paroxetine Mii Glucuronide beta-glucuronidase | H2O + Paroxetine Mii Glucuronide -> D-glucuronate + H+ + Paroxetine Mii | cytosol | - | 1125650.3.1917_56.peg | -
Paroxetine Mi Glucuronide beta-glucuronidase | H2O + Paroxetine Mi Glucuronide -> D-glucuronate + H+ + Paroxetine Mi | cytosol | - | 1125650.3.1917_56.peg | -
pitavastatin-glucuronide beta-glucuronidase | 2 H2O + pitavastatin-glucuronide -> 2 D-glucuronate + 2 H+ + pitavastatin | cytosol | - | 1125650.3.1917_56.peg | -
pravastatin glucuronide beta-glucuronidase | H2O + pravastatin glucuronide -> D-glucuronate + pravastatin | cytosol | - | 1125650.3.1917_56.peg | -
Lactam N-Glucuronide Of R406 beta-glucuronidase | H2O + Lactam N-Glucuronide Of R406 -> D-glucuronate + H+ + R406 | cytosol | - | 1125650.3.1917_56.peg | -
Glucuronide R529 beta-glucuronidase | H2O + Glucuronide R529 -> D-glucuronate + H+ + R529 | cytosol | - | 1125650.3.1917_56.peg | -
Regorafenib-glucuronide beta-glucuronidase | H2O + regorafenib-N-ß-glucuronide -> D-glucuronate + H+ + Regorafenib | cytosol | - | 1125650.3.1917_56.peg | -
Repaglinide Acyl-Beta-D-Glucuronide beta-glucuronidase | H2O + Repaglinide Acyl-Beta-D-Glucuronide -> D-glucuronate + H+ + Repaglinide | cytosol | - | 1125650.3.1917_56.peg | -
SKF 104557 Carbamyl Glucuronide beta-glucuronidase | H2O + SKF 104557 Carbamyl Glucuronide -> CO2 + D-glucuronate + H+ + SKF 104557 (N-Despropyl Ropinirole) | cytosol | - | 1125650.3.1917_56.peg | -
SKF 96990 Glucuronide beta-glucuronidase | H2O + SKF 96990 Glucuronide -> D-glucuronate + SKF 96990 | cytosol | - | 1125650.3.1917_56.peg | -
SKF 89124 Glucuronide beta-glucuronidase | H2O + SKF 89124 Glucuronide -> D-glucuronate + Hydroxy Ropinirole | cytosol | - | 1125650.3.1917_56.peg | -
rosuvastatin-glucuronide beta-glucuronidase | 2 H2O + rosuvastatin-glucuronide -> 2 D-glucuronate + 2 H+ + rosuvastatin | cytosol | - | 1125650.3.1917_56.peg | -
R-6-Hydroxywarfarin Glucuronate beta-glucuronidase | R-6-Hydroxywarfarin Glucuronate + H2O -> R-6-Hydroxywarfarin + D-glucuronate + 2 H+ | cytosol | - | 1125650.3.1917_56.peg | -
R-7-Hydroxy Warfarin Glucuronate beta-glucuronidase | R-7-Hydroxy Warfarin Glucuronate + H2O -> R-7-Hydroxywarfarin + D-glucuronate + 2 H+ | cytosol | - | 1125650.3.1917_56.peg | -
R-8-Hydroxywarfarin Glucuronate beta-glucuronidase | R-8-Hydroxywarfarin Glucuronate + H2O -> R-8-Hydroxywarfarin + D-glucuronate + 2 H+ | cytosol | - | 1125650.3.1917_56.peg | -
SCH 488128 beta-glucuronidase | H2O + SCH 488128 -> Ezetimibe + D-glucuronate | cytosol | - | 1125650.3.1917_56.peg | -
SCH 57871 Glucuronide beta-glucuronidase | H2O + SCH 57871 Glucuronide -> D-glucuronate + SCH 57871 | cytosol | - | 1125650.3.1917_56.peg | -
Selenate reductase (2-demethylmenaquinone), periplasmatic | 2-Demethylmenaquinol 8 [cytosol] + selenate [periplasm] -> 2-Demethylmenaquinone 8 [cytosol] + H2O [periplasm] + selenite [periplasm] | several | - | - | -
Selenate reductase (Menaquinol), periplasmatic | Menaquinol 8 [cytosol] + selenate [periplasm] -> H2O [periplasm] + Menaquinone 8 [cytosol] + selenite [periplasm] | several | - | - | -
Nw 1689 Acyl Glucuronide beta-glucuronidase | H2O + Nw 1689 Acyl Glucuronide -> D-glucuronate + H+ + Nw 1689 (N-Dealkylated Safinamide) | cytosol | - | 1125650.3.1917_56.peg | -
Sulfathiazole Glucuronide beta-glucuronidase | H2O + Sulfathiazole Glucuronide -> D-glucuronate + Sulfathiazole | cytosol | - | 1125650.3.1917_56.peg | -
simvastatin-acyl-glucuronide beta-glucuronidase | H2O + simvastatin-acyl-glucuronide -> D-glucuronate + H+ + simvastatin dihydroxy acid form | cytosol | - | 1125650.3.1917_56.peg | -
2-Sulfamoylacetylphenol Glucuronide beta-glucuronidase | H2O + 2-Sulfamoylacetylphenol Glucuronide -> D-glucuronate + H+ + 2-Sulfamoylacetylphenol | cytosol | - | 1125650.3.1917_56.peg | -
SN38 glucuronide beta-glucuronidase | H2O + SN38 glucuronide -> D-glucuronate + H+ + SN-38 | cytosol | - | 1125650.3.1917_56.peg | -
Sulfinpyrazone Glucuronide beta-glucuronidase | H2O + Sulfinpyrazone Glucuronide -> D-glucuronate + Sulfinpyrazone | cytosol | - | 1125650.3.1917_56.peg | -
Sulfinpyrazone Sulfone Glucuronide beta-glucuronidase | H2O + Sulfinpyrazone Sulfone Glucuronide -> D-glucuronate + Sulfinpyrazone Sulfone | cytosol | - | 1125650.3.1917_56.peg | -
Sitagliptin M3 (Ether Glucuronide Conjugate Of A Hydroxylated Derivative) beta-glucuronidase | H2O + Sitagliptin M3 (Ether Glucuronide Conjugate Of A Hydroxylated Derivative) -> D-glucuronate + Sitagliptin | cytosol | - | 1125650.3.1917_56.peg | -
Sitagliptin M4 (N-Carbomyl Glucuronide Conjugate) beta-glucuronidase | H2O + H+ + Sitagliptin M4 (N-Carbomyl Glucuronide Conjugate) -> CO2 + D-glucuronate + Sitagliptin | cytosol | - | 1125650.3.1917_56.peg | -
S-4-Hydroxywarfarin Glucuronate beta-glucuronidase | S-4-Hydroxywarfarin Glucuronate + H2O -> S-4-Hydroxywarfarin + D-glucuronate + 2 H+ | cytosol | - | 1125650.3.1917_56.peg | -
S-6-Hydroxywarfarin Glucuronate beta-glucuronidase | S-6-Hydroxywarfarin Glucuronate + H2O -> S-6-Hydroxywarfarin + D-glucuronate + 2 H+ | cytosol | - | 1125650.3.1917_56.peg | -
N-(2-Methyl-3-Chlorophenyl)-Anthranilic Acid beta-glucuronidase | H2O + N-(2-Methyl-3-Chlorophenyl)-Anthranilic Acid -> D-glucuronate + H+ + Tolfenamic Acid | cytosol | - | 1125650.3.1917_56.peg | -
Troglitazone Glucuronide beta-glucuronidase | H2O + Troglitazone Glucuronide -> D-glucuronate + Troglitazone | cytosol | - | 1125650.3.1917_56.peg | -
NAD(P) transhydrogenase, periplasmatic | 2 H+ [periplasm] + NADH [cytosol] + NADP+ [cytosol] -> 2 H+ [cytosol] + NAD+ [cytosol] + NADPH [cytosol] | several | 1.6.1.1 | - | -
N-(2-Hydroxymethyl-3-Chlorophenyl)-Anthranilic Acid beta-glucuronidase | H2O + N-(2-Hydroxymethyl-3-Chlorophenyl)-Anthranilic Acid -> D-glucuronate + H+ + Tolfenamic Acid 2 | cytosol | - | 1125650.3.1917_56.peg | -
N-(2-Hydroxymethyl-3-Chloro-4-Hydroxyphenyl)-Anthranilic Acid beta-glucuronidase | H2O + N-(2-Hydroxymethyl-3-Chloro-4-Hydroxyphenyl)-Anthranilic Acid -> D-glucuronate + H+ + Tolfenamic Acid 2A | cytosol | - | 1125650.3.1917_56.peg | -
N-(2-Formyl-3-Chlorophenyl) Anthranilic Acid beta-glucuronidase | H2O + N-(2-Formyl-3-Chlorophenyl) Anthranilic Acid -> D-glucuronate + H+ + Tolfenamic Acid 3 | cytosol | - | 1125650.3.1917_56.peg | -
Tolfenamic Acid M4A beta-glucuronidase | H2O + Tolfenamic Acid M4A -> D-glucuronate + H+ + Tolfenamic Acid 1A | cytosol | - | 1125650.3.1917_56.peg | -
N-(2-Methyl-3- Chloro-4-Hydroxyphenyl)-Anthranilic Acid beta-glucuronidase | H2O + N-(2-Methyl-3- Chloro-4-Hydroxyphenyl)-Anthranilic Acid -> D-glucuronate + H+ + Tolfenamic Acid 1A | cytosol | - | 1125650.3.1917_56.peg | -
Tolfenamic Acid M5A beta-glucuronidase | H2O + Tolfenamic Acid M5A -> D-glucuronate + Tolfenamic Acid 1B | cytosol | - | 1125650.3.1917_56.peg | -
Tolfenamic Acid M5B beta-glucuronidase | H2O + Tolfenamic Acid M5B -> D-glucuronate + N-(2-Methyl-3-Chloro-5-Hydroxyphenyl)-Anthranilic Acid | cytosol | - | 1125650.3.1917_56.peg | -
N-(2-Methyl-3-Chloro-5-Hydroxyphenyl)-Anthranilic Acid beta-glucuronidase | H2O + N-(2-Methyl-3-Chloro-5-Hydroxyphenyl)-Anthranilic Acid -> D-glucuronate + H+ + Tolfenamic Acid 1B | cytosol | - | 1125650.3.1917_56.peg | -
N-(2-Carboxy-3-Chlorophenyl)-Anthranilic Acid beta-glucuronidase | H2O + N-(2-Carboxy-3-Chlorophenyl)-Anthranilic Acid -> D-glucuronate + H+ + Tolfenamic Acid 4 | cytosol | - | 1125650.3.1917_56.peg | -
N-(2-Methyl-3-Chloro-4-Metoxyphenyl)-Anthranilic Acid beta-glucuronidase | H2O + N-(2-Methyl-3-Chloro-4-Metoxyphenyl)-Anthranilic Acid -> D-glucuronate + H+ + Tolfenamic Acid 1X | cytosol | - | 1125650.3.1917_56.peg | -
Telmisartan Glucuronide beta-glucuronidase | H2O + Telmisartan Glucuronide -> D-glucuronate + H+ + Telmisartan | cytosol | - | 1125650.3.1917_56.peg | -
Tolcapone N-Acetyl Amino Glucuronide beta-glucuronidase | H2O + Tolcapone N-Acetyl Amino Glucuronide -> D-glucuronate + Tolcapone N-Acetyl Amino Metabolite | cytosol | - | 1125650.3.1917_56.peg | -
Tolcapone Amine Glucuronide beta-glucuronidase | H2O + Tolcapone Amine Glucuronide -> D-glucuronate + Tolcapone Amine Derivative | cytosol | - | 1125650.3.1917_56.peg | -
Tolcapone 3-Beta-D-Glucuronide beta-glucuronidase | H2O + Tolcapone 3-Beta-D-Glucuronide -> D-glucuronate + Tolcapone | cytosol | - | 1125650.3.1917_56.peg | -
Tempol 1-O-Glucuronide And 4-O-Glucoside beta-glucuronidase | H2O + Tempol 1-O-Glucuronide And 4-O-Glucoside -> D-glucuronate + H+ + Tempol 4-O-Glucoside | cytosol | - | 1125650.3.1917_56.peg | -
Tempol 4-O-Glucuronide beta-glucuronidase | H2O + Tempol 4-O-Glucuronide -> D-glucuronate + H+ + Tempol Hydroxylamine | cytosol | - | 1125650.3.1917_56.peg | -
thiomethyl-sulphoxide-acetaminophen-glucuronide beta-glucuronidase | H2O + thiomethyl-sulphoxide-acetaminophen-glucuronide -> D-glucuronate + thiomethyl-sulphoxide-conjugate-acetaminophen | cytosol | - | 1125650.3.1917_56.peg | -
Eltrombopag M3 (Glucuronide Conjugate) beta-glucuronidase | 2 S-Adenosyl-L-homocysteine + Eltrombopag M3 (Glucuronide Conjugate) + 4 H+ + 2 NADH -> 2 S-Adenosyl-L-methionine + D-glucuronate + 2 NAD+ + Sb-611855 (Intermediate Of M3) | cytosol | - | 1125650.3.1917_56.peg | -
glucuronide-conjugate of 3-methoxy-acetaminophen beta-glucuronidase | S-Adenosyl-L-methionine + glucuronide-conjugate of 3-methoxy-acetaminophen + H2O -> 3-methoxy-acetaminophen + S-Adenosyl-L-homocysteine + D-glucuronate + H+ | cytosol | - | 1125650.3.1917_56.peg | -

Genes: 1125650.3.1917_56.peg, 1125650.3.2498_36.peg, 1125650.3.1773_48.peg, 1125650.3.624.peg